A KEGG organism pathway
Organism: Campylobacter coli OR12 (Prokaryotes > Bacteria > Campylobacterota > Campylobacter)
Genes are placed on KEGG's reference pathway by orthology. The organism may not use every step.

Reaction sequence 1:
1) IMP => Xanthosine 5'-phosphate. IMP + NAD+ + H2O <=> Xanthosine 5'-phosphate + NADH + H+ (R01130, EC 1.1.1.205). Catalysed by IMP dehydrogenase: guaB (ATE51_01492).
2) Xanthosine 5'-phosphate => GMP. ATP + Xanthosine 5'-phosphate + Ammonia <=> AMP + Diphosphate + GMP (R01230, EC 6.3.5.2). Catalysed by GMP synthase (glutamine-hydrolysing): guaA (ATE51_01088). Alternatively: ATP + Xanthosine 5'-phosphate + L-Glutamine + H2O <=> AMP + Diphosphate + GMP + L-Glutamate (R01231, EC 6.3.5.2). Catalysed by GMP synthase (glutamine-hydrolysing): guaA.
3) GMP <=> GDP. ATP + GMP <=> ADP + GDP (R00332, EC 2.7.4.8). Catalysed by guanylate kinase: gmk (ATE51_01252).
4) GDP <=> GTP. ATP + GDP <=> ADP + GTP (R00330, EC 2.7.4.6). Catalysed by nucleoside-diphosphate kinase: ndk (ATE51_03548).

Reaction sequence 2:
1) IMP => N6-(1,2-Dicarboxyethyl)-AMP. GTP + IMP + L-Aspartate <=> GDP + Orthophosphate + N6-(1,2-Dicarboxyethyl)-AMP (R01135, EC 6.3.4.4). Catalysed by adenylosuccinate synthase: purA (ATE51_00572).
2) N6-(1,2-Dicarboxyethyl)-AMP => AMP. N6-(1,2-Dicarboxyethyl)-AMP <=> Fumarate + AMP (R01083, EC 4.3.2.2). Catalysed by adenylosuccinate lyase: purB (ATE51_00044).
3) AMP <=> ADP. ATP + AMP <=> 2 ADP (R00127, EC 2.7.4.3). Catalysed by adenylate kinase: adk (ATE51_02314).
4) ADP <=> ATP. ATP + NDP <=> ADP + Nucleoside triphosphate (R00331, EC 2.7.4.6). Catalysed by nucleoside-diphosphate kinase: ndk.

Reaction sequence 3:
1) ADP => dADP. dADP + Thioredoxin disulfide + H2O <=> Thioredoxin + ADP (R02017, EC 1.17.4.1). Catalysed by ribonucleoside-diphosphate reductase alpha chain: nrdA (ATE51_00046); ribonucleoside-diphosphate reductase beta chain: nrdB (ATE51_03886).
2) dADP <=> dATP. ATP + dADP <=> ADP + dATP (R01137, EC 2.7.4.6). Catalysed by nucleoside-diphosphate kinase: ndk.
3) New starting compound: GDP => dGDP. dGDP + Thioredoxin disulfide + H2O <=> GDP + Thioredoxin (R02019, EC 1.17.4.1). Catalysed by ribonucleoside-diphosphate reductase alpha chain: nrdA; ribonucleoside-diphosphate reductase beta chain: nrdB.
4) dGDP <=> dGTP. ATP + dGDP <=> ADP + dGTP (R01857, EC 2.7.4.6). Catalysed by nucleoside-diphosphate kinase: ndk.
5) New starting compound: CDP => dCDP. dCDP + Thioredoxin disulfide + H2O <=> Thioredoxin + CDP (R02024, EC 1.17.4.1). Catalysed by ribonucleoside-diphosphate reductase alpha chain: nrdA; ribonucleoside-diphosphate reductase beta chain: nrdB.
6) dCDP => dCTP. ATP + dCDP <=> ADP + dCTP (R02326, EC 2.7.4.6). Catalysed by nucleoside-diphosphate kinase: ndk.
7) New starting compound: UDP => dUDP. dUDP + Thioredoxin disulfide + H2O <=> Thioredoxin + UDP (R02018, EC 1.17.4.1). Catalysed by ribonucleoside-diphosphate reductase alpha chain: nrdA; ribonucleoside-diphosphate reductase beta chain: nrdB.
8) dUDP => dUTP. ATP + dUDP <=> ADP + dUTP (R02331, EC 2.7.4.6). Catalysed by nucleoside-diphosphate kinase: ndk.

Reaction sequence 4 (genes listed for only part of it):
1) 5-Phospho-alpha-D-ribose 1-diphosphate + L-Glutamine => 5-Phosphoribosylamine. 5-Phosphoribosylamine + Diphosphate + L-Glutamate <=> L-Glutamine + 5-Phospho-alpha-D-ribose 1-diphosphate + H2O (R01072, EC 2.4.2.14). Catalysed by amidophosphoribosyltransferase: purF (ATE51_03928).
2) 5-Phosphoribosylamine => 5'-Phosphoribosylglycinamide. ATP + 5-Phosphoribosylamine + Glycine <=> ADP + Orthophosphate + 5'-Phosphoribosylglycinamide (R04144, EC 6.3.4.13). Catalysed by phosphoribosylamine---glycine ligase: purD (ATE51_01080).
3) 5'-Phosphoribosylglycinamide => 5'-Phosphoribosyl-N-formylglycinamide. 10-Formyltetrahydrofolate + 5'-Phosphoribosylglycinamide <=> Tetrahydrofolate + 5'-Phosphoribosyl-N-formylglycinamide (R04325, EC 2.1.2.2). Catalysed by phosphoribosylglycinamide formyltransferase 1: purN (ATE51_04152).
4) 5'-Phosphoribosyl-N-formylglycinamide => 2-(Formamido)-N1-(5'-phosphoribosyl)acetamidine. ATP + 5'-Phosphoribosyl-N-formylglycinamide + L-Glutamine + H2O <=> ADP + Orthophosphate + 2-(Formamido)-N1-(5'-phosphoribosyl)acetamidine + L-Glutamate (R04463, EC 6.3.5.3). Catalysed by phosphoribosylformylglycinamidine synthase subunit PurS: ATE51_03176; phosphoribosylformylglycinamidine synthase subunit PurQ / glutaminase: purQ (ATE51_03174); phosphoribosylformylglycinamidine synthase subunit PurL: purL (ATE51_01864).
5) 2-(Formamido)-N1-(5'-phosphoribosyl)acetamidine => Aminoimidazole ribotide. ATP + 2-(Formamido)-N1-(5'-phosphoribosyl)acetamidine <=> ADP + Orthophosphate + Aminoimidazole ribotide (R04208, EC 6.3.3.1). Catalysed by phosphoribosylformylglycinamidine cyclo-ligase: purM (ATE51_00518).
6) Aminoimidazole ribotide => 5-Carboxyamino-1-(5-phospho-D-ribosyl)imidazole. Reaction R07404. No gene is listed for this step.
7) 5-Carboxyamino-1-(5-phospho-D-ribosyl)imidazole <=> 1-(5-Phospho-D-ribosyl)-5-amino-4-imidazolecarboxylate (R07405, EC 5.4.99.18). Catalysed by 5-(carboxyamino)imidazole ribonucleotide mutase: purE (ATE51_02218).
8) 1-(5-Phospho-D-ribosyl)-5-amino-4-imidazolecarboxylate <=> 1-(5'-Phosphoribosyl)-5-amino-4-(N-succinocarboxamide)-imidazole. ATP + 1-(5-Phospho-D-ribosyl)-5-amino-4-imidazolecarboxylate + L-Aspartate <=> ADP + Orthophosphate + 1-(5'-Phosphoribosyl)-5-amino-4-(N-succinocarboxamide)-imidazole (R04591, EC 6.3.2.6). Catalysed by phosphoribosylaminoimidazole-succinocarboxamide synthase: purC (ATE51_03178).
9) 1-(5'-Phosphoribosyl)-5-amino-4-(N-succinocarboxamide)-imidazole <=> 1-(5'-Phosphoribosyl)-5-amino-4-imidazolecarboxamide. 1-(5'-Phosphoribosyl)-5-amino-4-(N-succinocarboxamide)-imidazole <=> Fumarate + 1-(5'-Phosphoribosyl)-5-amino-4-imidazolecarboxamide (R04559, EC 4.3.2.2). Catalysed by adenylosuccinate lyase: purB.
10) 1-(5'-Phosphoribosyl)-5-amino-4-imidazolecarboxamide => 1-(5'-Phosphoribosyl)-5-formamido-4-imidazolecarboxamide. 10-Formyltetrahydrofolate + 1-(5'-Phosphoribosyl)-5-amino-4-imidazolecarboxamide <=> Tetrahydrofolate + 1-(5'-Phosphoribosyl)-5-formamido-4-imidazolecarboxamide (R04560, EC 2.1.2.3). Catalysed by phosphoribosylaminoimidazolecarboxamide formyltransferase / IMP cyclohydrolase: purH (ATE51_01860).
11) 1-(5'-Phosphoribosyl)-5-formamido-4-imidazolecarboxamide <=> IMP. IMP + H2O <=> 1-(5'-Phosphoribosyl)-5-formamido-4-imidazolecarboxamide (R01127, EC 3.5.4.10). Catalysed by phosphoribosylaminoimidazolecarboxamide formyltransferase / IMP cyclohydrolase: purH.

Reaction sequence 5 (genes listed for only part of it):
1) AMP => IMP. Reaction R00181. No gene is listed for this step.
2) IMP => Inosine. IMP + H2O <=> Inosine + Orthophosphate (R01126, EC 3.1.3.5). Catalysed by 5'/3'-nucleotidase: surE (ATE51_03632).
3) From the substrate of step 1: AMP => Adenosine. AMP + H2O <=> Adenosine + Orthophosphate (R00183, EC 3.1.3.5). Catalysed by 5'/3'-nucleotidase: surE.
4) Adenosine => Inosine. Adenosine + H2O <=> Inosine + Ammonia (R01560, EC 3.5.4.4). Catalysed by purine-nucleoside/S-methyl-5'-thioadenosine phosphorylase / adenosine deaminase: yfiH (ATE51_01168).
5) Inosine <=> Hypoxanthine. Inosine + Orthophosphate <=> Hypoxanthine + alpha-D-Ribose 1-phosphate (R01863, EC 2.4.2.1). Catalysed by purine-nucleoside/S-methyl-5'-thioadenosine phosphorylase / adenosine deaminase: yfiH.
6) Hypoxanthine => Xanthine. Reaction R01768 or R01769. No gene is listed for this step.
7) Xanthine => Urate. Reaction R02103 or R02107. No gene is listed for this step.

Reaction sequence 6 (genes listed for only part of it):
1) GMP => Guanosine. GMP + H2O <=> Guanosine + Orthophosphate (R01227, EC 3.1.3.5). Catalysed by 5'/3'-nucleotidase: surE.
2) Guanosine <=> Guanine. Guanosine + Orthophosphate <=> Guanine + alpha-D-Ribose 1-phosphate (R02147, EC 2.4.2.1). Catalysed by purine-nucleoside/S-methyl-5'-thioadenosine phosphorylase / adenosine deaminase: yfiH.
3) Guanine => Xanthine. Reaction R01676. No gene is listed for this step.
4) Xanthine => Urate. Reaction R02103 or R02107. No gene is listed for this step.

Further reactions:
* 5-Hydroxyisourate => 5-Hydroxy-2-oxo-4-ureido-2,5-dihydro-1H-imidazole-5-carboxylate. 5-Hydroxyisourate + H2O <=> 5-Hydroxy-2-oxo-4-ureido-2,5-dihydro-1H-imidazole-5-carboxylate (R06601, EC 3.5.2.17). Catalysed by 5-hydroxyisourate hydrolase: hiuH (ATE51_02192).
* D-Ribose 5-phosphate => 5-Phospho-alpha-D-ribose 1-diphosphate. ATP + D-Ribose 5-phosphate <=> AMP + 5-Phospho-alpha-D-ribose 1-diphosphate (R01049, EC 2.7.6.1). Catalysed by ribose-phosphate pyrophosphokinase: prs (ATE51_01714).
* 1-(5'-Phosphoribosyl)-5-amino-4-imidazolecarboxamide <=> 5-Amino-4-imidazolecarboxyamide. 1-(5'-Phosphoribosyl)-5-amino-4-imidazolecarboxamide + Diphosphate <=> 5-Amino-4-imidazolecarboxyamide + 5-Phospho-alpha-D-ribose 1-diphosphate (R04378, EC 2.4.2.7). Catalysed by adenine phosphoribosyltransferase: apt (ATE51_01696).
* dAMP <=> dADP. ATP + dAMP <=> ADP + dADP (R01547, EC 2.7.4.3). Catalysed by adenylate kinase: adk.
* dAMP <=> Deoxyadenosine. dAMP + H2O <=> Deoxyadenosine + Orthophosphate (R02088, EC 3.1.3.5). Catalysed by 5'/3'-nucleotidase: surE.
* AMP <=> Adenine. AMP + Diphosphate <=> Adenine + 5-Phospho-alpha-D-ribose 1-diphosphate (R00190, EC 2.4.2.7). Catalysed by adenine phosphoribosyltransferase: apt.
* Adenosine <=> Adenine. Adenosine + Orthophosphate <=> Adenine + alpha-D-Ribose 1-phosphate (R01561, EC 2.4.2.1). Catalysed by purine-nucleoside/S-methyl-5'-thioadenosine phosphorylase / adenosine deaminase: yfiH.
* Xanthine => Xanthosine 5'-phosphate. Xanthosine 5'-phosphate + Diphosphate <=> Xanthine + 5-Phospho-alpha-D-ribose 1-diphosphate (R02142, EC 2.4.2.22). Catalysed by xanthine phosphoribosyltransferase: ATE51_00822.
* Xanthosine 5'-phosphate => Xanthosine. Xanthosine 5'-phosphate + H2O <=> Xanthosine + Orthophosphate (R02719, EC 3.1.3.5). Catalysed by 5'/3'-nucleotidase: surE.
* ADP => P1,P4-Bis(5'-adenosyl)tetraphosphate. ADP + ATP <=> Orthophosphate + P1,P4-Bis(5'-adenosyl)tetraphosphate (R00126, EC 2.7.7.53). Catalysed by ATP adenylyltransferase: ATE51_03204.
* Guanine => GMP. GMP + Diphosphate <=> Guanine + 5-Phospho-alpha-D-ribose 1-diphosphate (R01229, EC 2.4.2.22). Catalysed by xanthine phosphoribosyltransferase: ATE51_00822.
* dGTP => dGMP. dGTP + H2O <=> dGMP + Diphosphate (R01855, EC 3.6.1.-). Catalysed by XTP/dITP diphosphohydrolase: ATE51_00814.
* dGMP <=> Deoxyguanosine. dGMP + H2O <=> Deoxyguanosine + Orthophosphate (R01968, EC 3.1.3.5). Catalysed by 5'/3'-nucleotidase: surE.
* dGMP <=> dGDP. ATP + dGMP <=> ADP + dGDP (R02090, EC 2.7.4.8). Catalysed by guanylate kinase: gmk.
* N6-Succino-2-amino-2'-deoxyadenylate => dZMP. N6-Succino-2-amino-2'-deoxyadenylate <=> dZMP + Fumarate (R12851, EC 4.3.2.2). Catalysed by adenylosuccinate lyase: purB.
* dZMP => dZDP. dZMP + ATP <=> dZDP + ADP (R12852, EC 2.7.4.8). Catalysed by guanylate kinase: gmk.
* dZDP => dZTP. dZDP + ATP <=> dZTP + ADP (R12853, EC 2.7.4.6). Catalysed by nucleoside-diphosphate kinase: ndk.
* GTP => Guanosine 3'-diphosphate 5'-triphosphate. ATP + GTP <=> AMP + Guanosine 3'-diphosphate 5'-triphosphate (R00429, EC 2.7.6.5). Catalysed by GTP diphosphokinase / guanosine-3',5'-bis(diphosphate) 3'-diphosphatase: relA (ATE51_02414).
* Guanosine 3'-diphosphate 5'-triphosphate <=> Guanosine 3',5'-bis(diphosphate). Guanosine 3'-diphosphate 5'-triphosphate + H2O <=> Guanosine 3',5'-bis(diphosphate) + Orthophosphate (R03409, EC 3.6.1.11, 3.6.1.40). Catalysed by exopolyphosphatase / guanosine-5'-triphosphate,3'-diphosphate pyrophosphatase: ATE51_01108, gppA (ATE51_03506).
* Guanosine 3',5'-bis(diphosphate) <=> GDP. Guanosine 3',5'-bis(diphosphate) + H2O <=> GDP + Diphosphate (R00336, EC 3.1.7.2). Catalysed by GTP diphosphokinase / guanosine-3',5'-bis(diphosphate) 3'-diphosphatase: relA.
* IDP <=> ITP. ATP + IDP <=> ADP + ITP (R00722, EC 2.7.4.6). Catalysed by nucleoside-diphosphate kinase: ndk.
* ITP => IMP. ITP + H2O <=> IMP + Diphosphate (R00720, EC 3.6.1.66). Catalysed by XTP/dITP diphosphohydrolase: ATE51_00814.
* alpha-D-Ribose 1-phosphate <=> D-Ribose 5-phosphate (R01057, EC 5.4.2.2). Catalysed by phosphomannomutase / phosphoglucomutase: algC (ATE51_00752).
* XTP => Xanthosine 5'-phosphate. XTP + H2O <=> Xanthosine 5'-phosphate + Diphosphate (R02720, EC 3.6.1.66). Catalysed by XTP/dITP diphosphohydrolase: ATE51_00814.
* dIDP <=> dITP. ATP + dIDP <=> ADP + dITP (R03530, EC 2.7.4.6). Catalysed by nucleoside-diphosphate kinase: ndk.
* dITP => 2'-Deoxyinosine 5'-phosphate. dITP + H2O <=> 2'-Deoxyinosine 5'-phosphate + Diphosphate (R03531, EC 3.6.1.66). Catalysed by XTP/dITP diphosphohydrolase: ATE51_00814.
* 3'-AMP => Adenosine. 3'-AMP + H2O <=> Adenosine + Orthophosphate (R01562, EC 3.1.3.6). Catalysed by 5'/3'-nucleotidase: surE.
* Guanosine 3'-phosphate => Guanosine. Guanosine 3'-phosphate + H2O <=> Guanosine + Orthophosphate (R02148, EC 3.1.3.6). Catalysed by 5'/3'-nucleotidase: surE.
* Sulfate => Adenylyl sulfate. ATP + Sulfate <=> Diphosphate + Adenylyl sulfate (R00529, EC 2.7.7.4). Catalysed by sulfate adenylyltransferase subunit 1: cysN (ATE51_00698); sulfate adenylyltransferase subunit 2: cysD (ATE51_00696); sulfate adenylyltransferase: sat (ATE51_00328).
* Adenylyl sulfate => 3'-Phosphoadenylyl sulfate. ATP + Adenylyl sulfate <=> ADP + 3'-Phosphoadenylyl sulfate (R00509, EC 2.7.1.25). Catalysed by adenylylsulfate kinase: cysC (ATE51_00702).
* Adenylyl sulfate => P1,P4-Bis(5'-adenosyl)tetraphosphate. Adenylyl sulfate + ATP <=> Sulfate + P1,P4-Bis(5'-adenosyl)tetraphosphate (R01618, EC 2.7.7.53). Catalysed by ATP adenylyltransferase: ATE51_03204.

This pathway is Purine metabolism - Campylobacter coli OR12.
KEGG pathway ccoo00230
Class: Metabolism > Nucleotide metabolism

Modules complete in this genome:
* Adenine ribonucleotide biosynthesis, IMP => ADP,ATP (M00049)
* Guanine ribonucleotide biosynthesis, IMP => GDP,GTP (M00050)
* Deoxyribonucleotide biosynthesis, ADP/GDP/CDP/UDP => dATP/dGTP/dCTP/dUTP (M00053)
* PRPP biosynthesis, ribose-5P => PRPP (M00005)
